One subsystem of iML1515_plus_SACA (klamt-lab/SACA_calculations), a genome-scale metabolic model of Escherichia coli str. K-12 substr. MG1655: 52 reactions and 86 genes.
The model file names no subsystems; reactions are grouped by the subsystem or pathway that their identifiers have in BiGG, VMH, KEGG or MetaCyc, so a group may be only a fragment of its pathway.

1. Glycerol-3-phosphate dehydrogenase (ubiquinone-8)
   Glycerol 3-phosphate + Ubiquinone-8 → Dihydroxyacetone phosphate + Ubiquinol-8  (cytosol)
   Genes: glpD

2. Gamma-butyrobetainyl-CoA: carnitine CoA transferase, EC 2.8.3.21
   Gamma-butyrobetainyl-CoA + L-Carnitine ⇌ L-Carnitinyl-CoA + Gamma-butyrobetaine  (cytosol)
   Genes: caiB

3. Crotonobetainyl-CoA: carnitine CoA transferase, EC 2.8.3.21
   L-Carnitine + Crotonobetainyl-CoA ⇌ L-Carnitinyl-CoA + Crotonobetaine  (cytosol)
   Genes: caiB

4. Carnityl-CoA dehydratse, EC 4.2.1.149
   L-Carnitinyl-CoA ⇌ Crotonobetainyl-CoA + H2O  (cytosol)
   Genes: caiD

5. Carnitine-CoA racemase, EC 5.1.1
   L-Carnitinyl-CoA ⇌ D-carnitinyl-CoA  (cytosol)
   Genes: caiD

6. Crotonobetaine-CoA Ligase
   ATP + CoA + Crotonobetaine → ADP + Crotonobetainyl-CoA + Phosphate  (cytosol)
   Genes: caiC

7. Thioredoxin reductase (NADPH), EC 1.8.1.9, 1.6.4.5
   H+ + NADPH + Oxidized thioredoxin → NADP+ + Reduced thioredoxin  (cytosol)
   Genes: trxC and trxB

8. NAD transhydrogenase, EC 1.6.1.3, 1.6.1.2, 1.6.1.1
   NAD+ + NADPH → NADH + NADP+  (cytosol)
   Genes: sthA

9. NADH dehydrogenase (ubiquinone-8 )
   H+ + NADH + Ubiquinone-8 → NAD+ + Ubiquinol-8  (cytosol)
   Genes: wrbA

10. NAD(P) transhydrogenase (periplasm), EC 1.6.1.1
   2 H+ [periplasm] + NADH [cytosol] + NADP+ [cytosol] → 2 H+ [cytosol] + NAD+ [cytosol] + NADPH [cytosol]
   Genes: pntB and pntA

11. ATP synthase (four protons for one ATP) (periplasm), EC 3.6.3.14
   ADP [cytosol] + 4 H+ [periplasm] + Phosphate [cytosol] ⇌ ATP [cytosol] + H2O [cytosol] + 3 H+ [cytosol]
   Genes: atpC and atpG and atpH and atpA and atpD and atpB and atpF and atpE

12. Glucose dehydrogenase (ubiquinone-8 as acceptor) (periplasm)
   D-Glucose [periplasm] + H2O [periplasm] + Ubiquinone-8 [cytosol] → D-Gluconate [periplasm] + H+ [periplasm] + Ubiquinol-8 [cytosol]
   Genes: yliI

13. Cytochrome oxidase bd (ubiquinol-8: 2 protons) (periplasm)
   2 H+ [cytosol] + 0.5 O2 [cytosol] + Ubiquinol-8 [cytosol] → H2O [cytosol] + 2 H+ [periplasm] + Ubiquinone-8 [cytosol]
   Genes: cydB and cydA and cydX

14. L-Lactate dehydrogenase (ubiquinone), EC 1.1.2.3
   L-Lactate + Ubiquinone-8 → Pyruvate + Ubiquinol-8  (cytosol)
   Genes: lldD

15. Pyruvate oxidase
   H2O + Pyruvate + Ubiquinone-8 → Acetate + CO2 + Ubiquinol-8  (cytosol)
   Genes: poxB

16. NADPH Quinone Reductase (Ubiquinone-8)
   H+ + NADPH + Ubiquinone-8 → NADP+ + Ubiquinol-8  (cytosol)
   Genes: mdaB

17. Polyphosphate kinase
   ATP + Diphosphate → ADP + Inorganic triphosphate  (cytosol)
   Genes: ppk

18. Polyphosphate kinase
   ATP + Phosphate → ADP + Diphosphate  (cytosol)
   Genes: ppk

19. Nitrate reductase (Ubiquinol-8) (periplasm)
   2 H+ [cytosol] + Nitrate [cytosol] + Ubiquinol-8 [cytosol] → H2O [cytosol] + 2 H+ [periplasm] + Nitrite [cytosol] + Ubiquinone-8 [cytosol]
   Genes: narG and narI and narJ and narH

20. Nitrite Reductase (NADH), EC 1.7.1.4, 1.7.1.15
   5 H+ + 3 NADH + Nitrite → 2 H2O + 3 NAD+ + Ammonium  (cytosol)
   Genes: nirD and nirB

21. D-lactate dehydrogenase
   D-Lactate + Ubiquinone-8 → Pyruvate + Ubiquinol-8  (cytosol)
   Genes: dld

22. Quinol monooxygenase (Ubiquinol-8)
   2 O2 + Ubiquinol-8 → 2 H+ + 2 Superoxide anion + Ubiquinone-8  (cytosol)
   Genes: ygiN

23. Hydrogenase (ubiquinone-8: 2 protons) (periplasm)
   Hydrogen [cytosol] + 2 H+ [cytosol] + Ubiquinone-8 [cytosol] → 2 H+ [periplasm] + Ubiquinol-8 [cytosol]
   Genes: hycD and hycC and hycB and hycF and hycE and hycG

24. Cytochrome oxidase bo3 (ubiquinol-8: 4 protons) (periplasm)
   4 H+ [cytosol] + 0.5 O2 [cytosol] + Ubiquinol-8 [cytosol] → H2O [cytosol] + 4 H+ [periplasm] + Ubiquinone-8 [cytosol]
   Genes: cyoA and cyoB and cyoD and cyoC

25. Succinate dehydrogenase (irreversible)
   Ubiquinone-8 + Succinate → Fumarate + Ubiquinol-8  (cytosol)
   Genes: sdhC and sdhD and sdhA and sdhB

26. NADH dehydrogenase (ubiquinone-8 & 3 protons) (periplasm), EC 1.6.5.3
   4 H+ [cytosol] + NADH [cytosol] + Ubiquinone-8 [cytosol] → 3 H+ [periplasm] + NAD+ [cytosol] + Ubiquinol-8 [cytosol]
   Genes: nuoK and nuoM and nuoF and nuoH and nuoL and nuoA and nuoN and nuoB and nuoG and nuoI and nuoC and nuoJ and nuoE

27. D-Carnitine-CoA Ligase
   ATP + CoA + D-Carnitine → ADP + D-carnitinyl-CoA + Phosphate  (cytosol)
   Genes: caiC

28. Carnitine-CoA Ligase
   ATP + CoA + L-Carnitine → ADP + L-Carnitinyl-CoA + Phosphate  (cytosol)
   Genes: caiC

29. Formate dehydrogenase (quinone-8) (periplasm)
   Formate [periplasm] + 2 H+ [cytosol] + Ubiquinone-8 [cytosol] → CO2 [periplasm] + H+ [periplasm] + Ubiquinol-8 [cytosol]
   Genes: fdnG and fdnI and fdnH

30. Glycerol-3-phosphate dehydrogenase (demethylmenaquinone-8), EC 1.1.99.5
   2-Demethylmenaquinone 8 + Glycerol 3-phosphate → 2-Demethylmenaquinol 8 + Dihydroxyacetone phosphate  (cytosol)
   Genes: glpC and glpB and glpA

31. Trimethylamine N-oxide reductase (demethylmenaquinol 8)
   2-Demethylmenaquinol 8 + H+ + Trimethylamine N-oxide → 2-Demethylmenaquinone 8 + H2O + Trimethylamine  (cytosol)
   Genes: dmsB and dmsC and dmsA

32. NADH dehydrogenase (demethylmenaquinone-8 & 0 protons)
   2-Demethylmenaquinone 8 + H+ + NADH → 2-Demethylmenaquinol 8 + NAD+  (cytosol)
   Genes: yieF

33. Dimethyl sulfoxide reductase (Demethylmenaquinol 8)
   2-Demethylmenaquinol 8 + Dimethyl sulfoxide → 2-Demethylmenaquinone 8 + Dimethyl sulfide + H2O  (cytosol)
   Genes: dmsB and dmsC and dmsA

34. NADPH Quinone Reductase (2-Demethylmenaquinone-8)
   2-Demethylmenaquinone 8 + H+ + NADPH → 2-Demethylmenaquinol 8 + NADP+  (cytosol)
   Genes: mdaB

35. Trimethylamine N-oxide reductase (demethylmenaquinol 8) (periplasm)
   2-Demethylmenaquinol 8 [cytosol] + H+ [periplasm] + Trimethylamine N-oxide [periplasm] → 2-Demethylmenaquinone 8 [cytosol] + H2O [periplasm] + Trimethylamine [periplasm]
   Genes: torZ and torY

36. Hydrogenase (Demethylmenaquinone-8: 2 protons) (periplasm), EC 1.18.99.1
   2-Demethylmenaquinone 8 [cytosol] + Hydrogen [cytosol] + 2 H+ [cytosol] → 2-Demethylmenaquinol 8 [cytosol] + 2 H+ [periplasm]
   Genes: hybC and hybO and hybA and hybB

37. Dimethyl sulfoxide reductase (Demethylmenaquinol 8) (periplasm)
   2-Demethylmenaquinol 8 [cytosol] + Dimethyl sulfoxide [periplasm] → 2-Demethylmenaquinone 8 [cytosol] + Dimethyl sulfide [periplasm] + H2O [periplasm]
   Genes: torZ and torY

38. NADH dehydrogenase (demethylmenaquinone-8 & 3 protons) (periplasm), EC 1.6.5.3
   2-Demethylmenaquinone 8 [cytosol] + 4 H+ [cytosol] + NADH [cytosol] → 2-Demethylmenaquinol 8 [cytosol] + 3 H+ [periplasm] + NAD+ [cytosol]
   Genes: nuoK and nuoM and nuoF and nuoH and nuoL and nuoA and nuoN and nuoB and nuoG and nuoI and nuoC and nuoJ and nuoE

39. NADH dehydrogenase (menaquinone-8 & 0 protons)
   H+ + Menaquinone 8 + NADH → Menaquinol 8 + NAD+  (cytosol)
   Genes: wrbA

40. Dimethyl sulfoxide reductase (Menaquinol 8)
   Dimethyl sulfoxide + Menaquinol 8 → Dimethyl sulfide + H2O + Menaquinone 8  (cytosol)
   Genes: dmsB and dmsC and dmsA

41. Glycerol-3-phosphate dehydrogenase (menaquinone-8)
   Glycerol 3-phosphate + Menaquinone 8 → Dihydroxyacetone phosphate + Menaquinol 8  (cytosol)
   Genes: glpC and glpB and glpA

42. Trimethylamine N-oxide reductase (menaquinol 8)
   H+ + Menaquinol 8 + Trimethylamine N-oxide → H2O + Menaquinone 8 + Trimethylamine  (cytosol)
   Genes: ynfG and ynfH and ynfF and ynfE

43. Hydrogenase (menaquinone8: 2 protons) (periplasm)
   Hydrogen [cytosol] + 2 H+ [cytosol] + Menaquinone 8 [cytosol] → 2 H+ [periplasm] + Menaquinol 8 [cytosol]
   Genes: hybC and hybO and hybA and hybB

44. Nitrate reductase (Menaquinol-8) (periplasm)
   2 H+ [cytosol] + Menaquinol 8 [cytosol] + Nitrate [cytosol] → H2O [cytosol] + 2 H+ [periplasm] + Menaquinone 8 [cytosol] + Nitrite [cytosol]
   Genes: narG and narI and narJ and narH

45. L-Lactate dehydrogenase (menaquinone), EC 1.1.2.3
   L-Lactate + Menaquinone 8 → Menaquinol 8 + Pyruvate  (cytosol)
   Genes: lldD

46. Trimethylamine N-oxide reductase (menaquinol 8) (periplasm)
   H+ [periplasm] + Menaquinol 8 [cytosol] + Trimethylamine N-oxide [periplasm] → H2O [periplasm] + Menaquinone 8 [cytosol] + Trimethylamine [periplasm]
   Genes: torZ and torY

47. NADPH Quinone Reductase (Menaquinone-8)
   H+ + Menaquinone 8 + NADPH → Menaquinol 8 + NADP+  (cytosol)
   Genes: mdaB

48. Dimethyl sulfoxide reductase (Menaquinol 8) (periplasm)
   Dimethyl sulfoxide [periplasm] + Menaquinol 8 [cytosol] → Dimethyl sulfide [periplasm] + H2O [periplasm] + Menaquinone 8 [cytosol]
   Genes: torZ and torY

49. NADH dehydrogenase (menaquinone-8 & 3 protons) (periplasm), EC 1.6.5.3
   4 H+ [cytosol] + Menaquinone 8 [cytosol] + NADH [cytosol] → 3 H+ [periplasm] + Menaquinol 8 [cytosol] + NAD+ [cytosol]
   Genes: nuoK and nuoM and nuoF and nuoH and nuoL and nuoA and nuoN and nuoB and nuoG and nuoI and nuoC and nuoJ and nuoE

50. Cytochrome oxidase bd (menaquinol-8: 2 protons) (periplasm)
   2 H+ [cytosol] + Menaquinol 8 [cytosol] + 0.5 O2 [cytosol] → H2O [cytosol] + 2 H+ [periplasm] + Menaquinone 8 [cytosol]
   Genes: appC and appB

51. Formate Dehydrogenase (menaquinone-8) (periplasm)
   Formate [periplasm] + 2 H+ [cytosol] + Menaquinone 8 [cytosol] → CO2 [periplasm] + H+ [periplasm] + Menaquinol 8 [cytosol]
   Genes: fdoH and fdoG and fdoI

52. Quinol monooxygenase (menaquinol 8)
   Menaquinol 8 + 2 O2 → 2 H+ + Menaquinone 8 + 2 Superoxide anion  (cytosol)
   Genes: ygiN

Subsystem: Oxidative Phosphorylation